Pathway: Sulfur relay system - Helicobacter cinaedi CCUG 18818 = ATCC BAA-847
KEGG pathway hcb04122
Organism: Helicobacter cinaedi CCUG 18818 = ATCC BAA-847 (Prokaryotes > Bacteria > Campylobacterota > Helicobacter)
The steps and any description are KEGG's general ones. This genome's genes are matched to them by orthology.
Class: Genetic Information Processing > Folding, sorting and degradation

## Interactions and regulation (reference wiring, genes placed by orthology)
* Key: -> activation, -| inhibition, => induced expression, =| repressed expression, --- binding, -+- dissociation, ..> indirect effect, -/- lost interaction, ... state change.
* moaD -> HCBAA847_1150 [MOCS2B]

## Genes
* HCBAA847_0475: cysteine desulfurase [K04487; EC 2.8.1.7]
* mnmA (HCBAA847_2138): tRNA-specific 2-thiouridylase [K00566; EC 2.8.1.13]
* HCBAA847_2311: tRNA methyltransferase [K00566; EC 2.8.1.13]
* HCBAA847_1150: molybdenum cofactor biosynthesis enzyme [K03635; EC 2.8.1.12]
* HCBAA847_0014: pyruvate formate-lyase activating enzyme [K03639; EC 4.1.99.22]
* moaA (HCBAA847_0069): molybdenum cofactor biosynthesis protein [K03639; EC 4.1.99.22]
* moaD (HCBAA847_1149): molybdopterin converting factor subunit 1 [K03636]
* moaC (HCBAA847_1153): molybdenum cofactor biosynthesis protein [K03637; EC 4.6.1.17]
* mogA (HCBAA847_1152): molybdenum cofactor biosynthesis protein [K03831; EC 2.7.7.75]
* thiS (HCBAA847_0155): thiamine biosynthesis protein [K03154]
